# Protein processing in endoplasmic reticulum - Rhodococcus sp. RCBS9
KEGG pathway rhrc04141
Organism: Rhodococcus sp. RCBS9 (Prokaryotes > Bacteria > Actinomycetota > Rhodococcus)
The steps and any description are KEGG's general ones. This genome's genes are matched to them by orthology.
Only part of this genome's gene assignments is listed here.
Class: Genetic Information Processing > Folding, sorting and degradation

## Genes
P0M12_11265: Hsp20/alpha crystallin family protein [K13993]
